One subsystem of 386894.6 (emmamglass/ProbioticsAndWomensHealth), a genome-scale metabolic model of Streptococcus iniae 9117: 46 reactions.
The model file names no subsystems; reactions are grouped by the subsystem or pathway that their identifiers have in BiGG, VMH, KEGG or MetaCyc, so a group may be only a fragment of its pathway.

reaction | equation | compartment | EC | gene rule | PMID
Sulfite Reductase (methylmenaquinone) | Sulfite [extracellular] + 3 methymenaquinol 7 [extracellular] <-> 3 methylmenaquinone 7 [cytosol] + 3 H2O [cytosol] + H2S [cytosol] | several | - | - | -
Tetrathionate Reductase | Tetrathionate [extracellular] + methymenaquinol 7 [extracellular] <-> 2 H2S2O3 [cytosol] + methylmenaquinone 7 [cytosol] | several | - | - | -
Trithionate Reductase | Trithionate [extracellular] + Menaquinol 8 [extracellular] <-> Sulfite [cytosol] + H2S2O3 [cytosol] + Menaquinone 8 [cytosol] | several | - | - | -
sulfate transport exchange via proton symport | H+ [extracellular] + Sulfite [extracellular] <-> H+ [cytosol] + Sulfite [cytosol] | several | - | - | -
Riboflavin permease | Riboflavin [extracellular] <-> Riboflavin [cytosol] | several | - | - | -
D-Glucose 6-phosphate transport via proton symport | H+ [extracellular] + D-glucose-6-phosphate [extracellular] <-> H+ [cytosol] + D-glucose-6-phosphate [cytosol] | several | - | - | -
Glucose-6-phosphate transport via phosphate antiport | D-glucose-6-phosphate [extracellular] + 2 Phosphate [extracellular] <-> 2 Phosphate [cytosol] + D-glucose-6-phosphate [cytosol] | several | - | - | -
JM_Cre_733 | Oxaloacetate [extracellular] + Citrate [extracellular] + H+ [extracellular] <-> Oxaloacetate [cytosol] + H+ [cytosol] + Citrate [cytosol] | several | - | - | -
TRANS-RXN-227.cm | Citrulline [extracellular] <-> Citrulline [cytosol] | several | - | - | -
nitrite Reductase (Menaquinole-8, periplasm) | Nitrite [extracellular] + 3 Menaquinol 8 [extracellular] + H+ [extracellular] -> 3 Menaquinone 8 [cytosol] + 2 H2O [cytosol] + NH3 [cytosol] | several | - | - | -
Rxnbwi-115367.Ce | Co2+ [extracellular] + H2O [extracellular] + ATP [cytosol] <-> ADP [cytosol] + Phosphate [cytosol] + H+ [cytosol] + Co2+ [cytosol] | several | - | - | -
Nicotinamide Transport | Nicotinamide [extracellular] <-> Nicotinamide [cytosol] | several | - | - | -
tryptophan uptake | L-Tryptophan [extracellular] <-> L-Tryptophan [cytosol] | several | - | - | -
Light_rxn_1 | 2 NADPH [cytosol] + O2 [cytosol] + 14 H+ [cytosol] -> 2 H2O [extracellular] + 2 NADP [cytosol] + 12 H+ [extracellular] | several | - | - | -
Cotransport of L-methionine and H+ | 2 L-Methionine [extracellular] + 2 H+ [extracellular] <-> 2 L-Methionine [cytosol] + 2 H+ [cytosol] | several | - | - | -
- | L-Glutamate [extracellular] + L-Proline [extracellular] <-> L-Glutamate [cytosol] + L-Proline [cytosol] | several | - | - | -
Folate Transport (Plasma Membrane) | Folate [extracellular] <-> Folate [cytosol] | several | - | - | -
Cotransport of L-leucine and H+ | 2 L-Leucine [extracellular] + 2 H+ [extracellular] <-> 2 H+ [cytosol] + 2 L-Leucine [cytosol] | several | - | - | -
Thiamine transport via diffusion (extracellular to periplasm) | Thiamin [extracellular] <-> Thiamin [cytosol] | several | - | - | -
Trans-Rxnbwi-115362.Ce.Maizeexp.Val_Val | L-Valine [extracellular] <-> L-Valine [cytosol] | several | - | - | -
L-tyrosine transport via diffusion (extracellular to periplasm) | L-Tyrosine [extracellular] <-> L-Tyrosine [cytosol] | several | - | - | -
Oxaloacetate Decarboxylase (na pump) | 2 Na+ [extracellular] + Oxaloacetate [extracellular] + H+ [extracellular] <-> CO2 [cytosol] + Pyruvate [cytosol] + 2 Na+ [cytosol] | several | - | - | -
magnesium transport in/out via permease (no H+) | Mg [extracellular] <-> Mg [cytosol] | several | 1.A.35.-.- | - | -
Cotransport of L-histidine and H+ | 2 H+ [extracellular] + 2 L-Histidine [extracellular] <-> 2 H+ [cytosol] + 2 L-Histidine [cytosol] | several | - | - | -
TRANS-RXN0-240.cp | BIOT [extracellular] <-> BIOT [cytosol] | several | - | - | -
nitrite transport out via proton antiport | H+ [extracellular] + Nitrite [extracellular] <-> H+ [cytosol] + Nitrite [cytosol] | several | - | - | -
Cotransport of L-phenylalanine and H+ | 2 L-Phenylalanine [extracellular] + 2 H+ [extracellular] <-> 2 L-Phenylalanine [cytosol] + 2 H+ [cytosol] | several | - | - | -
Monosaccharide-Transporting Atpase | Thyminose [extracellular] + H2O [extracellular] + ATP [cytosol] -> ADP [cytosol] + Phosphate [cytosol] + H+ [cytosol] + Thyminose [cytosol] | several | 3.6.3.17 | - | -
Trans-Rxnavi-26433.Ce.Brachyexp.2-Deoxyribose_2-Deoxyribose | Thyminose [extracellular] <-> Thyminose [cytosol] | several | - | - | -
calcium (Ca+2) transport via diffusion (extracellular to periplasm) | Ca2+ [extracellular] <-> Ca2+ [cytosol] | several | - | - | -
Chloride/Proton Antiport | 2 Cl- [extracellular] + H+ [extracellular] <-> H+ [cytosol] + 2 Cl- [cytosol] | several | - | - | -
Vitamin B6 Transport (Plasma Membrane) | Pyridoxol [extracellular] <-> Pyridoxol [cytosol] | several | - | - | -
deoxycytidine transport via diffusion (extracellular to periplasm) | Deoxycytidine [extracellular] <-> Deoxycytidine [cytosol] | several | - | - | -
manganese transport in via permease (no H+) | Mn2+ [extracellular] <-> Mn2+ [cytosol] | several | - | - | -
deoxyadenosine transport via diffusion (extracellular to periplasm) | Deoxyadenosine [extracellular] <-> Deoxyadenosine [cytosol] | several | - | - | -
Cotransport of L-cysteine and H+ | 2 H+ [extracellular] + 2 L-Cysteine [extracellular] <-> 2 H+ [cytosol] + 2 L-Cysteine [cytosol] | several | - | - | -
D-Glucose Transport Via Pep:Pyr Pts | D-Glucose [extracellular] + Phosphoenolpyruvate [cytosol] -> Pyruvate [cytosol] + D-glucose-6-phosphate [cytosol] | several | - | - | -
sodium independent glutamine/arginine exchange | L-Arginine [extracellular] + L-Glutamine [extracellular] <-> L-Arginine [cytosol] + L-Glutamine [cytosol] | several | - | - | -
L-threonine  via sodium symport (periplasm) | L-Threonine [extracellular] + Na+ [extracellular] <-> L-Threonine [cytosol] + Na+ [cytosol] | several | - | - | -
L-Isoleucine Transport In Via Sodium Symport | L-Isoleucine [extracellular] + Na+ [extracellular] <-> L-Isoleucine [cytosol] + Na+ [cytosol] | several | - | - | -
Cotransport of L-serine and H+ | 2 L-Serine [extracellular] + 2 H+ [extracellular] <-> 2 L-Serine [cytosol] + 2 H+ [cytosol] | several | - | - | -
Aspartate:Na+ symporter | L-Aspartate [extracellular] + Na+ [extracellular] <-> L-Aspartate [cytosol] + Na+ [cytosol] | several | - | - | -
L-lysine transport via diffusion (extracellular to periplasm) | L-Lysine [extracellular] <-> L-Lysine [cytosol] | several | - | - | -
Cotransport of L-glycine and H+ | 2 Glycine [extracellular] + 2 H+ [extracellular] <-> 2 Glycine [cytosol] + 2 H+ [cytosol] | several | - | - | -
Trans-Rxnbwi-115362.Ce.Maizeexp.Asn_Asn | L-Asparagine [extracellular] <-> L-Asparagine [cytosol] | several | - | - | -
Cotransport of L-alanine and H+ | 2 L-Alanine [extracellular] + 2 H+ [extracellular] <-> 2 L-Alanine [cytosol] + 2 H+ [cytosol] | several | - | - | -

Subsystem: Transport